Path2Models BMID000000141020: Fructose and mannose metabolism
Organism: Clostridium clariflavum (strain DSM 19732 / NBRC 101661 / EBR45)
16 reactions and 27 genes.
The model assigns no subsystems; reactions are grouped by the KEGG pathway of their KEGG reaction, so a group may be only a fragment of its pathway. Arrows are two-way because the pipeline did not curate directions.

- D-fructofuranose 1,6-bisphosphate(4-) <-> D-glyceraldehyde 3-phosphate + glycerone phosphate in the intracellular. D-fructose-1,6-bisphosphate D-glyceraldehyde-3-phosphate-lyase (glycerone-phosphate-forming) (EC 4.1.2.13), encoded by Clocl_3108 or MetaCyc_GI2T_3103_MONOMER.
- glycerone phosphate <-> D-glyceraldehyde 3-phosphate in the intracellular. D-glyceraldehyde-3-phosphate aldose-ketose-isomerase (EC 5.3.1.1), encoded by Clocl_1154 or MetaCyc_GI2T_1152_MONOMER.
- D-glyceraldehyde + glycerone phosphate <-> D-fructofuranose 1-phosphate(2-) in the intracellular. D-Fructose 1-phosphate D-glyceraldehyde-3-phosphate-lyase (EC 4.1.2.13), encoded by Clocl_3108.
- H(+) + D-fructofuranose 1,6-bisphosphate(4-) + ADP <-> ATP + D-fructofuranose 1-phosphate(2-) in the intracellular. ATP:D-fructose-1-phosphate 6-phosphotransferase (EC 2.7.1.56), encoded by Clocl_0594 or MetaCyc_GI2T_593_MONOMER.
- (S)-lactaldehyde + glycerone phosphate <-> L-fuculose 1-phosphate(2-) in the intracellular. L-Fuculose-1-phosphate lactaldehyde-lyase (EC 4.1.2.17), no gene assigned.
- H(+) + L-fuculose 1-phosphate(2-) + ADP <-> L-fuculose + ATP in the intracellular. ATP:L-fuculose 1-phosphotransferase (EC 2.7.1.51), no gene assigned.
- L-fuculose <-> L-fucose in the intracellular. L-fucose aldose-ketose-isomerase (EC 5.3.1.25, 5.3.1.3), encoded by MetaCyc_GI2T_3241_MONOMER.
- H(+) + D-fructofuranose 1,6-bisphosphate(4-) + ADP <-> ATP + beta-D-fructofuranose 6-phosphate(2-) in the intracellular. ATP:D-fructose-6-phosphate 1-phosphotransferase (EC 2.7.1.11), encoded by Clocl_1150 or Clocl_2229 or Clocl_3109 or MetaCyc_GI2T_3104_MONOMER or MetaCyc_GI2T_1148_MONOMER or MetaCyc_GI2T_2226_MONOMER.
- H(+) + ADP + beta-D-fructofuranose 6-phosphate(2-) <-> beta-D-fructofuranose + ATP in the intracellular. ATP:D-fructose 6-phosphotransferase (EC 2.7.1.1, 2.7.1.4), encoded by Clocl_1827 or MetaCyc_GI2T_1824_MONOMER.
- beta-D-fructofuranose 6-phosphate(2-) <-> D-mannopyranose 6-phosphate(2-) in the intracellular. D-mannose-6-phosphate aldose-ketose-isomerase (EC 5.3.1.8), encoded by Clocl_1331 or MetaCyc_GI2T_923_MONOMER or MetaCyc_GI2T_2286_MONOMER or MetaCyc_GI2T_1329_MONOMER.
- alpha-D-mannose 1-phosphate(2-) <-> D-mannopyranose 6-phosphate(2-) in the intracellular. D-mannose 6-phosphate 1,6-phosphomutase (EC 5.4.2.8), encoded by Clocl_0585 or Clocl_1424 or MetaCyc_GI2T_2231_MONOMER.
- H2O + D-fructofuranose 1,6-bisphosphate(4-) <-> beta-D-fructofuranose 6-phosphate(2-) + phosphate in the intracellular. D-Fructose-1,6-bisphosphate 1-phosphohydrolase (EC 3.1.3.11), encoded by Clocl_1150 or Clocl_2229 or Clocl_3109.
- H(+) + D-fructofuranose 1,6-bisphosphate(4-) + phosphate <-> diphosphate(3-) + beta-D-fructofuranose 6-phosphate(2-) in the intracellular. diphosphate:D-fructose-6-phosphate 1-phosphotransferase (EC 2.7.1.90), encoded by Clocl_1150 or Clocl_2229 or Clocl_3109 or MetaCyc_GI2T_3104_MONOMER.
- H2O + beta-D-fructofuranose 2,6-bisphosphate(4-) <-> beta-D-fructofuranose 6-phosphate(2-) + phosphate in the intracellular. beta-D-fructose-2,6-bisphosphate 2-phosphohydrolase (EC 3.1.3.25, 3.1.3.46), encoded by MetaCyc_GI2T_1850_MONOMER or MetaCyc_GI2T_1987_MONOMER or MetaCyc_GI2T_2384_MONOMER.
- H(+) + GTP + alpha-D-mannose 1-phosphate(2-) <-> diphosphate(3-) + GDP-alpha-D-mannose in the intracellular. GTP:alpha-D-mannose-1-phosphate guanylyltransferase (EC 2.7.7.13), encoded by Clocl_0585 or Clocl_1328 or Clocl_1424 or MetaCyc_GI2T_1326_MONOMER.
- H(+) + GDP-alpha-D-mannose + phosphate <-> H(+) + GDP(2-) + alpha-D-mannose 1-phosphate(2-) in the intracellular. GDP:D-mannose-1-phosphate guanylyltransferase (EC 2.7.7.22), encoded by Clocl_0585 or Clocl_1328 or Clocl_1424.

Genes: Clocl_3108, MetaCyc_GI2T_3103_MONOMER, Clocl_1154, MetaCyc_GI2T_1152_MONOMER, Clocl_1150, Clocl_2229, Clocl_3109, MetaCyc_GI2T_3104_MONOMER, MetaCyc_GI2T_1148_MONOMER, MetaCyc_GI2T_2226_MONOMER, Clocl_1827, MetaCyc_GI2T_1824_MONOMER, Clocl_1331, MetaCyc_GI2T_923_MONOMER, MetaCyc_GI2T_2286_MONOMER, MetaCyc_GI2T_1329_MONOMER, Clocl_0585, Clocl_1424, MetaCyc_GI2T_2231_MONOMER, Clocl_1328, MetaCyc_GI2T_1326_MONOMER, Clocl_0594, MetaCyc_GI2T_593_MONOMER, MetaCyc_GI2T_1850_MONOMER, MetaCyc_GI2T_1987_MONOMER, MetaCyc_GI2T_2384_MONOMER, MetaCyc_GI2T_3241_MONOMER